blankName (JBiaggi/GECKO): Histidine metabolism
Organism: Yarrowia lipolytica CLIB122
10 reactions and 8 genes.

1. ATP phosphoribosyltransferase (225)
   ATP + PRPP + 2.17837 prot_Q99145 => diphosphate + 5-phosphoribosyl-ATP  (cytoplasm)
   Genes: YALI0C05170g

2. phosphoribosyl-ATP pyrophosphatase (910)
   H2O + 5-phosphoribosyl-ATP + 36.1225 prot_Q6CGV2 => H+_p+1 + diphosphate + 1-(5-phosphoribosyl)-5'-AMP  (cytoplasm)
   Genes: YALI0A15950g

3. phosphoribosyl-AMP cyclohydrolase (909)
   H2O + 1-(5-phosphoribosyl)-5'-AMP + 0.728333 prot_Q6CGV2 => 1-(5-phospho-D-ribosyl)-5-[(5-phospho-D-ribosylamino)methylideneamino]imidazole-4-carboxamide  (cytoplasm)
   Genes: YALI0A15950g

4. 1-(5-phosphoribosyl)-5-[(5-phosphoribosylamino)methylideneamino)imidazole-4-carboxamide isomerase (7)
   1-(5-phospho-D-ribosyl)-5-[(5-phospho-D-ribosylamino)methylideneamino]imidazole-4-carboxamide + 0.252587 prot_Q6C2U0 => 5-[(5-phospho-1-deoxy-D-ribulos-1-ylamino)methylideneamino]-1-(5-phospho-D-ribosyl)imidazole-4-carboxamide  (cytoplasm)
   Genes: YALI0F05192g

5. Imidazole-glycerol-3-phosphate synthase (563)
   L-glutamine + 5-[(5-phospho-1-deoxy-D-ribulos-1-ylamino)methylideneamino]-1-(5-phospho-D-ribosyl)imidazole-4-carboxamide + 0.00267501 prot_Q6CCR8 => H+_p+1 + AICAR + L-glutamate + D-erythro-1-(imidazol-4-yl)glycerol 3-phosphate  (cytoplasm)
   Genes: YALI0C07128g

6. histidinol-phosphate transaminase (538)
   L-glutamate + 3-(imidazol-4-yl)-2-oxopropyl dihydrogen phosphate + 5.1583 prot_Q6C7F4 => 2-oxoglutarate + L-histidinol phosphate  (cytoplasm)
   Genes: YALI0E01254g

7. histidinol-phosphatase (537)
   H2O + L-histidinol phosphate + 0.00467575 prot_Q6C6Z5 => phosphate + L-histidinol  (cytoplasm)
   Genes: YALI0E05049g

8. histidinol dehydrogenase (536)
   2 NAD + H2O + L-histidinol + 0.728333 prot_Q6CGV2 => 3 H+_p+1 + 2 NADH + L-histidine  (cytoplasm)
   Genes: YALI0A15950g

9. hnRNP arginine N-methyltransferase (541)
   S-adenosyl-L-methionine + L-histidine + 1.00793 prot_Q6C5G4 => H+_p+1 + S-adenosyl-L-homocysteine + N(pros)-methyl-L-histidine  (cytoplasm)
   Genes: YALI0E18282g

10. imidazoleglycerol-phosphate dehydratase (564)
   D-erythro-1-(imidazol-4-yl)glycerol 3-phosphate + 0.00673333 prot_Q6C3L0 => H2O + 3-(imidazol-4-yl)-2-oxopropyl dihydrogen phosphate  (cytoplasm)
   Genes: YALI0E33957g